One subsystem of EMBL GEMs Paenibacillus tuaregi Marseille P2472, a genome-scale metabolic model of Paenibacillus tuaregi Marseille P2472: 4 reactions and 3 genes.
The model file names no subsystems; reactions are grouped by the subsystem or pathway that their identifiers have in BiGG, VMH, KEGG or MetaCyc, so a group may be only a fragment of its pathway.

1. Nicotinamide ribonucleotide phosphohydrolase, EC 3.1.3.5
   H2O + NMN => Phosphate + N Ribosylnicotinamide C11H15N2O5  (cytosol)
   Genes: WP_068619937.1

2. Purine nucleoside phosphorylase, EC 2.4.2.1
   Phosphate + N Ribosylnicotinamide C11H15N2O5 <=> H+ + Nicotinamide + Alpha-D-Ribose 1-phosphate  (cytosol)
   Genes: WP_068615272.1 or WP_068616991.1

3. Nucleotide phosphatase, EC 2.4.2.1
   H+ + Nicotinate + Alpha-D-Ribose 1-phosphate => Phosphate + Nicotinate D-ribonucleoside  (cytosol)

4. Nicotinate D-ribonucleotide synthase (ATP), EC 2.7.1.173
   ATP + Nicotinate D-ribonucleoside => ADP + H+ + Nicotinate D-ribonucleotide  (cytosol)
   Genes: WP_068619937.1

Subsystem: NAD Metabolism